Pathway: Carbon metabolism - Limosilactobacillus frumenti
KEGG pathway lfn01200
Organism: Limosilactobacillus frumenti (Prokaryotes > Bacteria > Bacilli > Limosilactobacillus)
Projected from a reference pathway through KEGG orthologs, so not all of it need apply to this organism.
Class: Pathway map

## Glycolysis, core module involving three-carbon compounds (module M00002, complete in this genome)
1. Glycerone phosphate <=> D-Glyceraldehyde 3-phosphate. D-Glyceraldehyde 3-phosphate <=> Glycerone phosphate (R01015, EC 5.3.1.1). Catalysed by triosephosphate isomerase (TIM): LF145_02010, LF145_04005.
2. D-Glyceraldehyde 3-phosphate <=> 3-Phospho-D-glyceroyl phosphate. D-Glyceraldehyde 3-phosphate + Orthophosphate + NAD+ <=> 3-Phospho-D-glyceroyl phosphate + NADH + H+ (R01061, EC 1.2.1.12). Catalysed by glyceraldehyde 3-phosphate dehydrogenase (phosphorylating): gap (LF145_02000).
3. 3-Phospho-D-glyceroyl phosphate <=> 3-Phospho-D-glycerate. ATP + 3-Phospho-D-glycerate <=> ADP + 3-Phospho-D-glyceroyl phosphate (R01512, EC 2.7.2.3). Catalysed by phosphoglycerate kinase: LF145_02005.
4. 3-Phospho-D-glycerate <=> 2-Phospho-D-glycerate. 2-Phospho-D-glycerate <=> 3-Phospho-D-glycerate (R01518, EC 5.4.2.11). Catalysed by 2,3-bisphosphoglycerate-dependent phosphoglycerate mutase: LF145_00530, LF145_01565.
5. 2-Phospho-D-glycerate <=> Phosphoenolpyruvate. 2-Phospho-D-glycerate <=> Phosphoenolpyruvate + H2O (R00658, EC 4.2.1.11). Catalysed by enolase 1/2/3: LF145_02015.
6. Phosphoenolpyruvate => Pyruvate. ATP + Pyruvate <=> ADP + Phosphoenolpyruvate (R00200, EC 2.7.1.40). Catalysed by pyruvate kinase: pyk (LF145_03820).

## Pentose phosphate pathway, oxidative phase, glucose-6P => ribulose-5P (module M00006, complete in this genome)
1. beta-D-Glucose 6-phosphate => D-Glucono-1,5-lactone 6-phosphate. beta-D-Glucose 6-phosphate + NADP+ <=> D-Glucono-1,5-lactone 6-phosphate + NADPH + H+ (R02736, EC 1.1.1.363, 1.1.1.49). Catalysed by glucose-6-phosphate 1-dehydrogenase: LF145_08095. Alternatively: beta-D-Glucose 6-phosphate + NAD+ <=> D-Glucono-1,5-lactone 6-phosphate + NADH + H+ (R10907, EC 1.1.1.363). Catalysed by glucose-6-phosphate 1-dehydrogenase: LF145_08095.
2. D-Glucono-1,5-lactone 6-phosphate => 6-Phospho-D-gluconate. D-Glucono-1,5-lactone 6-phosphate + H2O <=> 6-Phospho-D-gluconate (R02035, EC 3.1.1.31). Catalysed by 6-phosphogluconolactonase: LF145_03105.
3. 6-Phospho-D-gluconate => D-Ribulose 5-phosphate. 6-Phospho-D-gluconate + NADP+ <=> D-Ribulose 5-phosphate + CO2 + NADPH + H+ (R01528, EC 1.1.1.44). Catalysed by 6-phosphogluconate dehydrogenase: gnd (LF145_02780), gndA (LF145_08100). Alternatively: 6-Phospho-D-gluconate + NAD+ <=> D-Ribulose 5-phosphate + CO2 + NADH + H+ (R10221, EC 1.1.1.343). Catalysed by 6-phosphogluconate dehydrogenase: gnd, gndA.

## Cysteine biosynthesis, serine => cysteine (module M00021, complete in this genome)
1. L-Serine => O-Acetyl-L-serine. L-Serine + Acetyl-CoA <=> O-Acetyl-L-serine + CoA (R00586, EC 2.3.1.30). Catalysed by serine O-acetyltransferase: LF145_07520.
2. O-Acetyl-L-serine + Hydrogen sulfide => L-Cysteine. O-Acetyl-L-serine + Hydrogen sulfide <=> L-Cysteine + Acetate (R00897, EC 2.5.1.47). Catalysed by cysteine synthase: cysK (LF145_07515).

## Phosphate acetyltransferase-acetate kinase pathway, acetyl-CoA => acetate (module M00579, complete in this genome)
1. Acetyl-CoA <=> Acetyl phosphate. Acetyl-CoA + Orthophosphate <=> CoA + Acetyl phosphate (R00230, EC 2.3.1.8). Catalysed by phosphate acetyltransferase: pta (LF145_02060).
2. Acetyl phosphate <=> Acetate. ATP + Acetate <=> ADP + Acetyl phosphate (R00315, EC 2.7.2.1). Catalysed by acetate kinase: LF145_02920.

## Pentose phosphate pathway (Pentose phosphate cycle) (module M00004, partly present)
1. beta-D-Glucose 6-phosphate => D-Glucono-1,5-lactone 6-phosphate. Reaction R02736 (LF145_08095), as in step 1 of module M00006. Alternatively: Reaction R10907 (LF145_08095), as in step 1 of module M00006.
2. D-Glucono-1,5-lactone 6-phosphate => 6-Phospho-D-gluconate. Reaction R02035 (LF145_03105), as in step 2 of module M00006.
3. 6-Phospho-D-gluconate => D-Ribulose 5-phosphate. Reaction R01528 (gnd, gndA), as in step 3 of module M00006. Alternatively: Reaction R10221 (gnd, gndA), as in step 3 of module M00006.
4. D-Ribulose 5-phosphate <=> D-Xylulose 5-phosphate (R01529, EC 5.1.3.1). Catalysed by ribulose-phosphate 3-epimerase: LF145_05010.
5. From the product of step 3: D-Ribulose 5-phosphate <=> D-Ribose 5-phosphate. D-Ribose 5-phosphate <=> D-Ribulose 5-phosphate (R01056, EC 5.3.1.6). Catalysed by ribose 5-phosphate isomerase A: rpiA (LF145_01590).
6. D-Ribose 5-phosphate + D-Xylulose 5-phosphate <=> Sedoheptulose 7-phosphate + D-Glyceraldehyde 3-phosphate. Reaction R01641. No gene is listed for this step.
7. Sedoheptulose 7-phosphate + D-Glyceraldehyde 3-phosphate <=> D-Erythrose 4-phosphate + D-Fructose 6-phosphate. Reaction R08575. No gene is listed for this step.
8. D-Erythrose 4-phosphate + D-Xylulose 5-phosphate <=> D-Fructose 6-phosphate + D-Glyceraldehyde 3-phosphate. Reaction R01067. No gene is listed for this step.
9. D-Fructose 6-phosphate <=> alpha-D-Glucose 6-phosphate. alpha-D-Glucose 6-phosphate <=> D-Fructose 6-phosphate (R13199, EC 5.3.1.9). Catalysed by glucose-6-phosphate isomerase: LF145_00930, LF145_02160.
10. alpha-D-Glucose 6-phosphate <=> beta-D-Glucose 6-phosphate (R02739, EC 5.3.1.9). Catalysed by glucose-6-phosphate isomerase: LF145_00930, LF145_02160.

## Further reactions
- Acetyl-CoA => Malonyl-CoA. ATP + Acetyl-CoA + HCO3- <=> ADP + Orthophosphate + Malonyl-CoA (R00742, EC 6.4.1.2). Catalysed by acetyl-CoA carboxylase, biotin carboxylase subunit: accC (LF145_08385); acetyl-CoA carboxylase carboxyl transferase subunit alpha: LF145_08375; acetyl-CoA carboxylase carboxyl transferase subunit beta: LF145_08380; acetyl-CoA carboxylase biotin carboxyl carrier protein: LF145_08395.
- Fumarate <=> (S)-Malate. (S)-Malate <=> Fumarate + H2O (R01082, EC 4.2.1.2). Catalysed by fumarate hydratase, class II: LF145_07330.
- Acetoacetyl-CoA <=> Acetyl-CoA. 2 Acetyl-CoA <=> CoA + Acetoacetyl-CoA (R00238, EC 2.3.1.9). Catalysed by acetyl-CoA C-acetyltransferase: LF145_08515.
- alpha-D-Glucose => alpha-D-Glucose 6-phosphate. ATP + alpha-D-Glucose <=> ADP + alpha-D-Glucose 6-phosphate (R01786, EC 2.7.1.2). Catalysed by glucokinase: LF145_05475.
- Glycine => Ammonia. Glycine + Tetrahydrofolate + NAD+ <=> 5,10-Methylenetetrahydrofolate + Ammonia + CO2 + NADH + H+ (R01221, EC 1.4.1.27). Catalysed by dihydrolipoyl dehydrogenase: lpdA (LF145_03320); glycine cleavage system H protein: LF145_01620.
- Formate + Tetrahydrofolate => 10-Formyltetrahydrofolate. Tetrahydrofolate + Formate + ATP <=> ADP + Orthophosphate + 10-Formyltetrahydrofolate (R00943, EC 6.3.4.3). Catalysed by formate--tetrahydrofolate ligase: LF145_01615.
- 10-Formyltetrahydrofolate => 5,10-Methenyltetrahydrofolate. 5,10-Methenyltetrahydrofolate + H2O <=> 10-Formyltetrahydrofolate + H+ (R01655, EC 3.5.4.9). Catalysed by methylenetetrahydrofolate dehydrogenase (NADP+) / methenyltetrahydrofolate cyclohydrolase: folD (LF145_05095).
- 5,10-Methenyltetrahydrofolate => 5,10-Methylenetetrahydrofolate. 5,10-Methylenetetrahydrofolate + NADP+ <=> 5,10-Methenyltetrahydrofolate + NADPH (R01220, EC 1.5.1.5). Catalysed by methylenetetrahydrofolate dehydrogenase (NADP+) / methenyltetrahydrofolate cyclohydrolase: folD.
- Dihydrolipoylprotein => Lipoylprotein. Dihydrolipoylprotein + NAD+ <=> Lipoylprotein + NADH + H+ (R03815, EC 1.8.1.4). Catalysed by dihydrolipoyl dehydrogenase: lpdA.
- D-Ribose 5-phosphate <=> 5-Phospho-alpha-D-ribose 1-diphosphate. ATP + D-Ribose 5-phosphate <=> AMP + 5-Phospho-alpha-D-ribose 1-diphosphate (R01049, EC 2.7.6.1). Catalysed by ribose-phosphate pyrophosphokinase: LF145_01175, LF145_03260.
- Pyruvate => Acetyl-CoA. Pyruvate + CoA + NAD+ <=> Acetyl-CoA + CO2 + NADH + H+ (R00209, EC 1.2.1.104). Catalysed by pyruvate dehydrogenase E1 component subunit alpha: pdhA (LF145_03305); pyruvate dehydrogenase E1 component subunit beta: LF145_03310; dihydrolipoyl dehydrogenase: lpdA; pyruvate dehydrogenase E2 component (dihydrolipoyllysine-residue acetyltransferase): LF145_03315.
- (S)-3-Hydroxybutanoyl-CoA <=> Acetoacetyl-CoA. (S)-3-Hydroxybutanoyl-CoA + NADP+ <=> Acetoacetyl-CoA + NADPH + H+ (R01976, EC 1.1.1.157). Catalysed by 3-hydroxybutyryl-CoA dehydrogenase: LF145_06505, LF145_06510.
- 2-Oxoglutarate => Succinyl-CoA. 2-Oxoglutarate + CoA + NAD+ <=> Succinyl-CoA + CO2 + NADH + H+ (R08549, EC 1.2.1.105). Catalysed by dihydrolipoyl dehydrogenase: lpdA.
- alpha-D-Glucose 6-phosphate <=> beta-D-Fructose 6-phosphate (R02740, EC 5.3.1.9). Catalysed by glucose-6-phosphate isomerase: LF145_00930, LF145_02160.
- Ammonia => Carbamoyl phosphate. ATP + Ammonia + HCO3- <=> ADP + Carbamoyl phosphate + H2O (R00150, EC 2.7.2.2). Catalysed by carbamate kinase: arcC (LF145_02180).
- D-Gluconic acid => 6-Phospho-D-gluconate. ATP + D-Gluconic acid <=> ADP + 6-Phospho-D-gluconate (R01737, EC 2.7.1.12). Catalysed by gluconokinase: LF145_07525.

## Modules complete in this genome
- Cysteine biosynthesis, serine => cysteine (M00021)
- Glycolysis, core module involving three-carbon compounds (M00002)
- PRPP biosynthesis, ribose-5P => PRPP (M00005)
- Pentose phosphate pathway, oxidative phase, glucose-6P => ribulose-5P (M00006)
- Phosphate acetyltransferase-acetate kinase pathway, acetyl-CoA => acetate (M00579)
- Pyruvate oxidation, pyruvate => acetyl-CoA (M00307)
